AGORA2 Streptococcus agalactiae STIR CD 23: Starch and sucrose metabolism
Organism: Streptococcus agalactiae STIR CD 23
19 reactions and 12 genes.

1. beta-fructofuranosidase, EC 3.2.1.26
   Water + Sucrose 6-phosphate => D-Fructose + D-Glucose 6-phosphate  (cytosol)
   MetaNetX MNXR82862

2. glycogen synthase (ADPGlc), EC 2.4.1.21
   ADP alpha-D-glucoside(2-) => ADP + Glycogen + proton  (cytosol)
   Genes: SAG0127_RS112265
   MetaNetX MNXR80378

3. glycogen phosphorylase
   Glycogen + hydrogenphosphate => D-Glucose 1-phosphate  (cytosol)
   Genes: SAG0127_RS114870 or glgP [WP_000197731.1]
   MetaNetX MNXR93939

4. 3 phospho D glyceroyl phosphate alpha D glucose 1 phosphate 6 phosphotransferase
   3-Phospho-D-glyceroyl phosphate + D-Glucose 1-phosphate => 3-Phospho-D-glycerate + Alpha-D-Glucose 1,6-bisphosphate  (cytosol)
   Genes: SAG0127_RS116210

5. D Glucose 1 phosphate D glucose 1 phosphate 6 phosphotransferase irreversible
   2 D-Glucose 1-phosphate + proton => Alpha-D-Glucose 1,6-bisphosphate + D-glucose  (cytosol)
   Genes: WP_001062634.1

6. Sucrose:sucrose 1F-beta-D-fructosyltransferase
   2 Sucrose <=> 1F-beta-D-Fructosylsucrose + D-glucose  (cytosol)
   Genes: SAG0127_RS113675 or QOR44_RS01680 [WP_000276183.1]

7. Maltodextrin phosphorylase (maltopentaose), EC 2.4.1.1
   maltopentaose + hydrogenphosphate <=> D-Glucose 1-phosphate + Maltotetraose  (cytosol)
   Genes: SAG0127_RS114870 or glgP [WP_000197731.1]
   MetaNetX MNXR83380

8. Maltodextrin phosphorylase (maltohexaose), EC 2.4.1.1
   Maltohexaose + hydrogenphosphate <=> D-Glucose 1-phosphate + maltopentaose  (cytosol)
   Genes: SAG0127_RS114870 or glgP [WP_000197731.1]
   MetaNetX MNXR39735

9. Maltodextrin phosphorylase (maltoheptaose), EC 2.4.1.1
   maltoheptaose + hydrogenphosphate <=> D-Glucose 1-phosphate + Maltohexaose  (cytosol)
   Genes: glgP [WP_000197731.1] or SAG0127_RS114870
   MetaNetX MNXR39736

10. Amylomaltase (maltohexaose), EC 2.4.1.25
   Maltose + Maltohexaose => D-glucose + maltoheptaose  (cytosol)
   Genes: SAG0127_RS114875
   MetaNetX MNXR94166

11. Amylomaltase (maltopentaose), EC 2.4.1.25
   Maltose + maltopentaose => D-glucose + Maltohexaose  (cytosol)
   Genes: SAG0127_RS114875
   MetaNetX MNXR94165

12. Amylomaltase (maltotetraose), EC 2.4.1.25
   Maltose + Maltotetraose => D-glucose + maltopentaose  (cytosol)
   Genes: SAG0127_RS114875
   MetaNetX MNXR94164

13. maltose-6-phosphate hydrolase, EC 3.2.1.122
   Water + Maltose 6-phosphate => D-Glucose 6-phosphate + D-glucose  (cytosol)
   MetaNetX MNXR93691

14. Maltodextrin Glucosidase (Maltotriose), EC 3.2.1.20
   Water + maltotriose => D-glucose + Maltose  (cytosol)
   MetaNetX MNXR101619

15. Amylomaltase (maltotriose), EC 2.4.1.25
   Maltose + maltotriose => D-glucose + Maltotetraose  (cytosol)
   Genes: SAG0127_RS114875
   MetaNetX MNXR94163

16. maltose O-acetyltransferase, EC 2.3.1.79
   Acetyl-CoA + Maltose <=> Acetyl-maltose + Coenzyme A  (cytosol)
   Genes: SAG0127_RS119975
   MetaNetX MNXR3392

17. pullulane hydrolysis by alpha-1,6 pullulanase and alpha-amylase, EC 3.2.1.41
   399 Water + pullulan (n=1200 repeat units, alpha-1,4 and alph-1,6 bounds) => 400 maltotriose  (extracellular space)

18. trehalose-6-phosphate hydrolase, EC 3.2.1.93
   Water + alpha,alpha-Trehalose 6-phosphate => D-Glucose 6-phosphate + D-glucose  (cytosol)
   Genes: SAG0127_RS115635
   MetaNetX MNXR93690

19. Alpha, Alpha-Trehalase, EC 3.2.1.28
   Water + Trehalose => 2 D-glucose  (cytosol)
   Genes: WP_000966719.1 or SAG0127_RS118245
   KEGG R06103; MetaNetX MNXR95163